Bisphenol degradation in an organism or community that the file does not name
Subsystem of Automatically generated from KEGG database (SysBioChalmers/RAVEN), a genome-scale metabolic model of an organism or community that the file does not name. It holds 23 reactions.

1. rxn04685, EC 1.97.1.-
   Tetrabromobisphenol A ⇌ Tribromobisphenol A + HBr

2. rxn04686, EC 1.97.1.-
   Tribromobisphenol A ⇌ Dibromobisphenol A + HBr

3. rxn04687, EC 1.97.1.-
   Dibromobisphenol A ⇌ Monobromobisphenol A + HBr

4. rxn04688, EC 1.97.1.-
   Monobromobisphenol A ⇌ Bisphenol A + HBr

5. rxn04689
   2 Bisphenol A ⇌ 4-Methyl-2,4-bis-(p-hydroxyphenyl)pent-1-ene

6. rxn04692, EC 1.14.-.-
   NADH + O2 + H+ + Bisphenol A ⇌ H2O + NAD + 1,2-Bis(4-hydroxyphenyl)-2-propanol

7. rxn04694, EC 4.2.1.-
   1,2-Bis(4-hydroxyphenyl)-2-propanol ⇌ H2O + 4,4'-Dihydroxy-alpha-methylstilbene

8. rxn04695, EC 1.3.-.-
   O2 + 4,4'-Dihydroxy-alpha-methylstilbene ⇌ p-Hydroxybenzaldehyde + 4'-Hydroxyacetophenone

9. rxn04700, EC 1.1.1.-
   NAD + 1-(4'-Hydroxyphenyl)ethanol ⇌ NADH + H+ + 4'-Hydroxyacetophenone

10. (4-hydroxyphenyl)ethan-1-one,NADPH:oxygen oxidoreductase (ester-forming), EC 1.14.13.84
   NADPH + O2 + H+ + 4'-Hydroxyacetophenone ⇌ H2O + NADP + 1,4-Benzenediol, monoacetate

11. aryl-ester hydrolase, EC 3.1.1.2
   H2O + 1,4-Benzenediol, monoacetate ⇌ Acetate + Quinol

12. R09105, EC 3.1.1.-
   H2O + 4-Hydroxyphenyl-4-hydroxybenzoate ⇌ 4-Hydroxybenzoate + Quinol

13. 2,4'-dihydroxyacetophenone oxidoreductase (C-C-bond-cleaving), EC 1.13.11.41
   O2 + 2',4'-dihydroxyacetophenone ⇌ Formate + 4-Hydroxybenzoate

14. rxn04698, EC 1.13.-.-
   2,3-Bis(4-hydroxyphenyl)-1,2-propanediol ⇌ 4-Hydroxybenzoate + 2',4'-dihydroxyacetophenone

15. rxn04693, EC 1.14.13.-
   NADH + O2 + H+ + Bisphenol A ⇌ H2O + NAD + 2,2-Bis(4-hydroxyphenyl)-1-propanol

16. rxn04697, EC 1.14.-.-
   NADH + O2 + H+ + 2,2-Bis(4-hydroxyphenyl)-1-propanol ⇌ H2O + NAD + 2,3-Bis(4-hydroxyphenyl)-1,2-propanediol

17. rxn04696
   2,2-Bis(4-hydroxyphenyl)-1-propanol ⇌ 2,2-Bis(4-hydroxyphenyl)-propanoic acid
   Note: Incomplete reaction

18. rxn04690
   Bisphenol A ⇌ BPAcatechol
   Note: Incomplete reaction

19. rxn04691
   BPAcatechol ⇌ BPAquinone
   Note: Incomplete reaction

20. rxn04699, EC 1.14.13.-
   NADPH + O2 + H+ + p-Ethylphenol ⇌ H2O + NADP + 1-(4'-Hydroxyphenyl)ethanol

21. R09102, EC 1.14.-.-
   Bis(4-hydroxyphenyl)methane ⇌ Bis(4-hydroxyphenyl)methanol

22. R09103, EC 1.1.-.-
   Bis(4-hydroxyphenyl)methanol ⇌ 4,4'-Dihydroxybenzophenone

23. R09104, EC 1.14.-.-
   4,4'-Dihydroxybenzophenone ⇌ 4-Hydroxyphenyl-4-hydroxybenzoate